762948.4 (emmamglass/PATHGENN): Chloroalkane and chloroalkene degradation
Organism: Rothia dentocariosa ATCC 17931
7 reactions and 11 genes.
The model file names no subsystems; reactions are grouped by the subsystem or pathway that their identifiers have in BiGG, VMH, KEGG or MetaCyc, so a group may be only a fragment of its pathway.
The model names genes by KEGG entries, such as puf:UFO1_0032. These are probably homologs, not this organism's own genes.

1. Reduced Ferredoxin:Acetylene Oxidoreductase (Atp-Hydrolysing) (rxn06926_c), EC 1.18.6.1
   Ethyne + H2O + ATP + H+ + Reducedferredoxin <-> Ethylene + ADP + Phosphate + Oxidizedferredoxin  (cytosol)
   Genes: puf:UFO1_0032 or geo:Geob_2455 or fpla:A4U99_06700

2. Chloroacetaldehyde:NAD+ oxidoreductase (rxn03598_c), EC 1.2.1.-, 1.2.1.3
   2-Chloroethanal + H2O + NAD <-> Chloroacetic acid + NADH + 2 H+  (cytosol)
   Genes: rdn:HMPREF0733_11439

3. cis-1,3-Dichloropropene chlorohydrolase (rxn03669_c), EC 3.8.1.5
   cis-1,3-Dichloropropene + H2O <-> H+ + Cl- + cis-3-Chloro-2-propene-1-ol  (cytosol)
   Genes: nbr:O3I_000045

4. 1,2-Dichloroethane halidohydrolase (rxn03596_c), EC 3.8.1.5
   Dutch liquid + H2O <-> 2-Chloroethanol + H+ + Cl-  (cytosol)
   Genes: nbr:O3I_000045

5. trans-1,3-Dichloropropene chlorohydrolase (rxn03668_c), EC 3.8.1.5
   trans-1,3-Dichloropropene + H2O <-> trans-3-Chloro-2-propene-1-ol + H+ + Cl-  (cytosol)
   Genes: nbr:O3I_000045

6. cis-3-Chloro-2-propene-1-ol:NAD+ oxidoreductase (rxn14089_c), EC 1.1.1.1
   cis-3-Chloro-2-propene-1-ol + NAD <-> cis-3-Chloroallyl aldehyde + NADH + H+  (cytosol)
   Genes: blo:BL1090 or std:SPPN_10495 or rdn:HMPREF0733_11029 or efq:DR75_2149 or reh:H16_B1699 or lfu:HR49_11570

7. rxn06890 (rxn06890_c), EC 1.2.1.3
   H2O + cis-3-Chloroallyl aldehyde -> cis-3-Chloroacrylic acid + 3 H+  (cytosol)
   Genes: rdn:HMPREF0733_11439

Genes: blo:BL1090, std:SPPN_10495, rdn:HMPREF0733_11029, efq:DR75_2149, reh:H16_B1699, lfu:HR49_11570, puf:UFO1_0032, geo:Geob_2455, fpla:A4U99_06700, rdn:HMPREF0733_11439, nbr:O3I_000045